Organism: Homo sapiens
Category: Metabolite Pathway / Metabolic

Description:
A triglyceride (TG, triacylglycerol, TAG, or triacylglyceride) is an ester derived from glycerol and three fatty acids. Triglycerides are the main constituents of body fat in humans and other animals, as well as vegetable fat. They are also present in the blood to enable the bidirectional transference of adipose fat and blood glucose from the liver, and are a major component of human skin oils. (Wikipedia) De novo biosynthesis of triglycerides is also known as the phosphatidic acid pathway, and it is mainly associated with the liver and adipose tissue. All membrane-localized enzymes are coloured dark green in the image. First, dihydroxyacetone phosphate (or glycerone phosphate) from glycolysis is used by the cytosolic enzyme glycerol-3-phosphate dehydrogenase [NAD(+)] to synthesize sn-glycerol 3-phosphate. Second, the mitochondrial outer membrane enzyme glycerol-3-phosphate acyltransferase esterifies an acyl-group to the sn-1 position of sn-glycerol 3-phosphate to form 1-acyl-sn-glycerol 3-phosphate (lysophosphatidic acid or LPA). The next three steps are localized to the endoplasmic reticulum membrane. The enzyme 1-acyl-sn-glycerol-3-phosphate acyltransferase converts LPA into phosphatidic acid (1,2-diacyl-sn-glycerol 3-phosphate) by esterifying an acyl-group to the sn-2 position of the glycerol backbone. Next, magnesium-dependent phosphatidate phosphatase catalyzes the conversion of phosphatidic acid into diacylglycerol. Last, the enzyme diacylglycerol O-acyltransferase synthesizes triacylglycerol from diacylglycerol and a fatty acyl-CoA.

Proteins:
Glycerol-3-phosphate acyltransferase 1, mitochondrial (GPAM, Q9HCL2); Glycerol-3-phosphate dehydrogenase [NAD(+)], cytoplasmic (GPD1, P21695); 1-acyl-sn-glycerol-3-phosphate acyltransferase alpha (AGPAT1, Q99943); Diacylglycerol O-acyltransferase 1 (DGAT1, O75907); Phosphatidate phosphatase LPIN1 (LPIN1, Q14693)

Metabolites:
Coenzyme A; DG(22:0/18:1(9Z)/0:0); Dihydroxyacetone phosphate; Docosahexaenoyl-CoA; Docosanoyl-CoA; Glycerol 3-phosphate; Hydrogen Ion; LPA(22:0/0:0); NAD; NADH; Oleoyl-CoA; PA(22:0/18:1(9Z)); Phosphate; TG(22:0/18:1(9Z)/22:6(4Z,7Z,10Z,13Z,16Z,19Z)); Water

Steps:
1. NADH + Dihydroxyacetone phosphate + Hydrogen Ion => NAD + Glycerol 3-phosphate; catalysed by Glycerol-3-phosphate dehydrogenase [NAD(+)], cytoplasmic (GPD1)
2. Docosanoyl-CoA + Glycerol 3-phosphate => Coenzyme A + LPA(22:0/0:0); catalysed by Glycerol-3-phosphate acyltransferase 1, mitochondrial (GPAM)
3. Oleoyl-CoA + LPA(22:0/0:0) => Coenzyme A + PA(22:0/18:1(9Z)); catalysed by 1-acyl-sn-glycerol-3-phosphate acyltransferase alpha (AGPAT1)
4. Water + PA(22:0/18:1(9Z)) => Phosphate + DG(22:0/18:1(9Z)/0:0); catalysed by Phosphatidate phosphatase LPIN1 (LPIN1)
5. Docosahexaenoyl-CoA + DG(22:0/18:1(9Z)/0:0) => Coenzyme A + TG(22:0/18:1(9Z)/22:6(4Z,7Z,10Z,13Z,16Z,19Z)); catalysed by Diacylglycerol O-acyltransferase 1 (DGAT1)

Linked pathways:
Glycolysis via Dihydroxyacetone phosphate

References:
PMID 18238778, PMID 21873652, PMID 16214399, PMID 8944226, PMID 24549054, PMID 7772607, PMID 14702039, PMID 17974005

Pathway: De Novo Triacylglycerol Biosynthesis TG(22:0/18:1(9Z)/22:6(4Z,7Z,10Z,13Z,16Z,19Z)) (SMP0019719, PW020594)